Pseudomonas_E_yamanorum_MAG_02_testmultiplegenomes (TheMEMOLab/SalmonMicrobialGenomeAtlas_SMGA): Lysine biosynthesis
Organism: an organism or community that the file does not name
9 reactions and 13 genes.
The model file names no subsystems; reactions are grouped by the subsystem or pathway that their identifiers have in BiGG, VMH, KEGG or MetaCyc, so a group may be only a fragment of its pathway.

1. N Succinyl LL 2 6 diaminoheptanedioate amidohydrolase, EC 3.5.1.18
   H2O + N-Succinyl-LL-2,6-diaminoheptanedioate <=> Succinate + LL-2,6-Diaminoheptanedioate  (cytosol)
   Genes: (Pseudomonas_E_yamanorum_MAG_02__testmultiplegenomes.RAST.CDS.1690 or Pseudomonas_E_yamanorum_MAG_02__testmultiplegenomes.RAST.CDS.1432 or Pseudomonas_E_yamanorum_MAG_02__testmultiplegenomes.RAST.CDS.3922 or Pseudomonas_E_yamanorum_MAG_02__testmultiplegenomes.RAST.CDS.5263) or Pseudomonas_E_yamanorum_MAG_02__testmultiplegenomes.RAST.CDS.3303

2. LL 2 6 Diaminoheptanedioate 2 epimerase, EC 5.1.1.7
   LL-2,6-Diaminoheptanedioate <=> 26dap_M  (cytosol)
   Genes: Pseudomonas_E_yamanorum_MAG_02__testmultiplegenomes.RAST.CDS.2126 or Pseudomonas_E_yamanorum_MAG_02__testmultiplegenomes.RAST.CDS.5247

3. UDP N acetylmuramoyl L alanyl D glutamate L meso 2 6 diaminoheptanedioate gamma ligase ADP forming, EC 6.3.2.13
   ATP + 26dap_M + UDP-N-acetylmuramoyl-L-alanyl-D-glutamate => H+ + ADP + Phosphate + UDP-N-acetylmuramoyl-L-alanyl-D-gamma-glutamyl-meso-2,6-diaminopimelate  (cytosol)
   Genes: unknown gene

4. UDP N acetylmuramoyl L alanyl D glutamyl meso 2 6 diaminoheptanedioate D alanyl D alanine ligaseADP forming, EC 6.3.2.10, 6.3.2.15
   ATP + D-Alanyl-D-alanine + UDP-N-acetylmuramoyl-L-alanyl-D-gamma-glutamyl-meso-2,6-diaminopimelate => H+ + ADP + Phosphate + UDP-N-acetylmuramoyl-L-alanyl-D-glutamyl-meso-2,6-diaminopimeloyl-D-alanyl-D-alanine  (cytosol)
   Genes: unknown gene

5. R04336, EC 3.5.99.-
   l2a6o => H2O + H+ + 2,3,4,5-Tetrahydrodipicolinate  (cytosol)
   Genes: unknown gene

6. Succinyl CoA 2 3 4 5 tetrahydropyridine 2 6 dicarboxylate N succinyltransferase, EC 2.3.1.117
   H2O + Succinyl-CoA + 2,3,4,5-Tetrahydrodipicolinate => CoA + N-Succinyl-2-L-amino-6-oxoheptanedioate  (cytosol)
   Genes: Pseudomonas_E_yamanorum_MAG_02__testmultiplegenomes.RAST.CDS.4868

7. N Succinyl L 2 6 diaminoheptanedioate 2 oxoglutarate amino transferase, EC 2.6.1.17
   2-Oxoglutarate + N-Succinyl-LL-2,6-diaminoheptanedioate <=> L-Glutamate + N-Succinyl-2-L-amino-6-oxoheptanedioate  (cytosol)
   Genes: Pseudomonas_E_yamanorum_MAG_02__testmultiplegenomes.RAST.CDS.629 or Pseudomonas_E_yamanorum_MAG_02__testmultiplegenomes.RAST.CDS.4996

8. L aspartate 4 semialdehyde hydro lyase adding pyruvate and cyclizing 2S 4S 4 hydroxy 2 3 4 5 tetrahydrodipicolinate forming, EC 4.3.3.7
   Pyruvate + L-Aspartate 4-semialdehyde <=> H2O + H+ + 2,3-Dihydrodipicolinate  (cytosol)
   Genes: Pseudomonas_E_yamanorum_MAG_02__testmultiplegenomes.RAST.CDS.2217 or Pseudomonas_E_yamanorum_MAG_02__testmultiplegenomes.RAST.CDS.5054 or Pseudomonas_E_yamanorum_MAG_02__testmultiplegenomes.RAST.CDS.578

9. 2 3 4 5 Tetrahydrodipicolinate NADP plus oxidoreductase, EC 1.3.1.26
   H+ + NADPH + 2,3-Dihydrodipicolinate => NADP+ + 2,3,4,5-Tetrahydrodipicolinate  (cytosol)
   Genes: unknown gene